One subsystem of AGORA2 Clostridium beijerinckii NCIMB 8052, a genome-scale metabolic model of Clostridium beijerinckii NCIMB 8052, version 2.01: 3 reactions and 3 genes.

reaction | equation | compartment | EC | gene rule | PMID
ATP:(R)-Glycerate 3-Phosphotransferase Ec:2.7.1.31 | ATP + D-glycerate → 3-Phospho-D-glycerate + ADP + H+ | cytosol | 2.7.1.31 | g.689.peg.4542 or g.689.peg.781 | -
Isocitrate:NADP+ Oxidoreductase (Decarboxylating) Ec:1.1.1.42 | Isocitrate + NADP+ ⇌ oxalatosuccinate(3-) + H+ + NADPH | cytosol | 1.1.1.42 | g.689.peg.3954 | -
Oxalosuccinate:NADP+ Oxidoreductase (Decarboxylating) Ec:1.1.1.42 | oxalatosuccinate(3-) + H+ → 2-Oxoglutarate + CO2 | cytosol | 1.1.1.42 | g.689.peg.3954 | -

Subsystem: Unassigned